Homo sapiens (matthiaskoenig/cy3sbml): Expanded DAG metabolism
Organism: Homo sapiens
70 reactions and 21 genes.

reaction | equation | compartment | EC | gene rule | PMID
GPAM_hs_18_2: GPAM hs 18 2 | Glycerol 3-phosphate + Lnlccoa c => Alpha hs 18 2 + CoA | cytosol | - | GPAM | -
AGPAT1_18_2_20_4: AGPAT1 18 2 20 4 | Alpha hs 18 2 + Arachdcoa c => CoA + Pa hs 18 2 20 4 | cytosol | - | AGPAT5 or AGPAT1 or GPAT4 or AGPAT3 or AGPAT2 or AGPAT4 | -
PPAP_18_2_20_4: PPAP 18 2 20 4 | H2O + Pa hs 18 2 20 4 => Dag hs 18 2 20 4 + Phosphate | cytosol | - | PLPP2 or PLPP1 or PLPP3 | -
LPS2_18_2_20_4: LPS2 18 2 20 4 | Dag hs 18 2 20 4 + H2O => Arachd c + H+ + Mag hs 18 2 | cytosol | - | LPL | -
LPS3_hs_18_2: LPS3 hs 18 2 | H2O + Mag hs 18 2 => Glycerol + H+ + Lnlc c | cytosol | - | MGLL | -
DAGK_hs_18_2_20_4: DAGK hs 18 2 20 4 | ADP + H+ + Pa hs 18 2 20 4 <=> ATP + Dag hs 18 2 20 4 | cytosol | - | DGKD or DGKZ or DGKQ or DGKB or DGKA or DGKG or DGKI or DGKE or DGKH | -
AGPAT1_18_2_18_2: AGPAT1 18 2 18 2 | Alpha hs 18 2 + Lnlccoa c => CoA + Pa hs 18 2 18 2 | cytosol | - | AGPAT5 or AGPAT1 or GPAT4 or AGPAT3 or AGPAT2 or AGPAT4 | -
DAGK_hs_18_2_18_2: DAGK hs 18 2 18 2 | ADP + H+ + Pa hs 18 2 18 2 <=> ATP + Dag hs 18 2 18 2 | cytosol | - | DGKD or DGKZ or DGKQ or DGKB or DGKA or DGKG or DGKI or DGKE or DGKH | -
LPS2_18_2_18_2: LPS2 18 2 18 2 | Dag hs 18 2 18 2 + H2O => H+ + Lnlc c + Mag hs 18 2 | cytosol | - | LPL | -
PPAP_18_2_18_2: PPAP 18 2 18 2 | H2O + Pa hs 18 2 18 2 => Dag hs 18 2 18 2 + Phosphate | cytosol | - | PLPP2 or PLPP1 or PLPP3 | -
GPAM_hs_18_1: GPAM hs 18 1 | Glycerol 3-phosphate + Octadecenoyl-CoA (n-C18:1CoA) => Alpha hs 18 1 + CoA | cytosol | - | GPAM | -
AGPAT1_18_1_20_4: AGPAT1 18 1 20 4 | Alpha hs 18 1 + Arachdcoa c => CoA + Pa hs 18 1 20 4 | cytosol | - | AGPAT5 or AGPAT1 or GPAT4 or AGPAT3 or AGPAT2 or AGPAT4 | -
DAGK_hs_18_1_20_4: DAGK hs 18 1 20 4 | ADP + H+ + Pa hs 18 1 20 4 <=> ATP + Dag hs 18 1 20 4 | cytosol | - | DGKD or DGKZ or DGKQ or DGKB or DGKA or DGKG or DGKI or DGKE or DGKH | -
LPS2_18_1_20_4: LPS2 18 1 20 4 | Dag hs 18 1 20 4 + H2O => Arachd c + H+ + Monoacylglycerol 2(homo sapiens C18:1) cytosol | cytosol | - | LPL | -
LPS3_hs_18_1: LPS3 hs 18 1 | H2O + Monoacylglycerol 2(homo sapiens C18:1) cytosol => Glycerol + H+ + Octadecenoate (n-C18:1) | cytosol | - | MGLL | -
PPAP_18_1_20_4: PPAP 18 1 20 4 | H2O + Pa hs 18 1 20 4 => Dag hs 18 1 20 4 + Phosphate | cytosol | - | PLPP2 or PLPP1 or PLPP3 | -
AGPAT1_18_1_18_2: AGPAT1 18 1 18 2 | Alpha hs 18 1 + Lnlccoa c => CoA + Pa hs 18 1 18 2 | cytosol | - | AGPAT5 or AGPAT1 or GPAT4 or AGPAT3 or AGPAT2 or AGPAT4 | -
DAGK_hs_18_1_18_2: DAGK hs 18 1 18 2 | ADP + H+ + Pa hs 18 1 18 2 <=> ATP + Dag hs 18 1 18 2 | cytosol | - | DGKD or DGKZ or DGKQ or DGKB or DGKA or DGKG or DGKI or DGKE or DGKH | -
LPS2_18_1_18_2: LPS2 18 1 18 2 | Dag hs 18 1 18 2 + H2O => H+ + Lnlc c + Monoacylglycerol 2(homo sapiens C18:1) cytosol | cytosol | - | LPL | -
PPAP_18_1_18_2: PPAP 18 1 18 2 | H2O + Pa hs 18 1 18 2 => Dag hs 18 1 18 2 + Phosphate | cytosol | - | PLPP2 or PLPP1 or PLPP3 | -
AGPAT1_18_1_18_1: AGPAT1 18 1 18 1 | Alpha hs 18 1 + Octadecenoyl-CoA (n-C18:1CoA) => CoA + Pa hs 18 1 18 1 | cytosol | - | AGPAT5 or AGPAT1 or GPAT4 or AGPAT3 or AGPAT2 or AGPAT4 | -
DAGK_hs_18_1_18_1: DAGK hs 18 1 18 1 | ADP + H+ + Pa hs 18 1 18 1 <=> ATP + Dag hs 18 1 18 1 | cytosol | - | DGKD or DGKZ or DGKQ or DGKB or DGKA or DGKG or DGKI or DGKE or DGKH | -
LPS2_18_1_18_1: LPS2 18 1 18 1 | Dag hs 18 1 18 1 + H2O => H+ + Monoacylglycerol 2(homo sapiens C18:1) cytosol + Octadecenoate (n-C18:1) | cytosol | - | LPL | -
PPAP_18_1_18_1: PPAP 18 1 18 1 | H2O + Pa hs 18 1 18 1 => Dag hs 18 1 18 1 + Phosphate | cytosol | - | PLPP2 or PLPP1 or PLPP3 | -
GPAM_hs_18_0: GPAM hs 18 0 | Glycerol 3-phosphate + Stearoyl-CoA (n-C18:0CoA) => Alpha hs 18 0 + CoA | cytosol | - | GPAM | -
AGPAT1_18_0_20_4: AGPAT1 18 0 20 4 | Alpha hs 18 0 + Arachdcoa c => CoA + Phosphatidic acid (homo sapiens, C18:0, C20:4) cytosol | cytosol | - | AGPAT5 or AGPAT1 or GPAT4 or AGPAT3 or AGPAT2 or AGPAT4 | -
DAGK_hs_18_0_20_4: DAGK hs 18 0 20 4 | ADP + H+ + Phosphatidic acid (homo sapiens, C18:0, C20:4) cytosol <=> ATP + Diacylglycerol (homo sapiens, C18:0, C20:4) cytosol | cytosol | - | DGKD or DGKZ or DGKQ or DGKB or DGKA or DGKG or DGKI or DGKE or DGKH | -
LPS2_18_0_20_4: LPS2 18 0 20 4 | Diacylglycerol (homo sapiens, C18:0, C20:4) cytosol + H2O => Arachd c + H+ + Monoacylglycerol 2 (homo sapiens C18:0) cytosol | cytosol | - | LPL | -
LPS3_hs_18_0: LPS3 hs 18 0 | H2O + Monoacylglycerol 2 (homo sapiens C18:0) cytosol => Glycerol + H+ + Octadecanoate (n-C18:0) | cytosol | - | MGLL | -
PPAP_18_0_20_4: PPAP 18 0 20 4 | H2O + Phosphatidic acid (homo sapiens, C18:0, C20:4) cytosol => Diacylglycerol (homo sapiens, C18:0, C20:4) cytosol + Phosphate | cytosol | - | PLPP2 or PLPP1 or PLPP3 | -
AGPAT1_18_0_18_2: AGPAT1 18 0 18 2 | Alpha hs 18 0 + Lnlccoa c => CoA + Pa hs 18 0 18 2 | cytosol | - | AGPAT5 or AGPAT1 or GPAT4 or AGPAT3 or AGPAT2 or AGPAT4 | -
DAGK_hs_18_0_18_2: DAGK hs 18 0 18 2 | ADP + H+ + Pa hs 18 0 18 2 <=> ATP + Dag hs 18 0 18 2 | cytosol | - | DGKD or DGKZ or DGKQ or DGKB or DGKA or DGKG or DGKI or DGKE or DGKH | -
LPS2_18_0_18_2: LPS2 18 0 18 2 | Dag hs 18 0 18 2 + H2O => H+ + Lnlc c + Monoacylglycerol 2 (homo sapiens C18:0) cytosol | cytosol | - | LPL | -
PPAP_18_0_18_2: PPAP 18 0 18 2 | H2O + Pa hs 18 0 18 2 => Dag hs 18 0 18 2 + Phosphate | cytosol | - | PLPP2 or PLPP1 or PLPP3 | -
AGPAT1_18_0_18_1: AGPAT1 18 0 18 1 | Alpha hs 18 0 + Octadecenoyl-CoA (n-C18:1CoA) => CoA + Pa hs 18 0 18 1 | cytosol | - | AGPAT5 or AGPAT1 or GPAT4 or AGPAT3 or AGPAT2 or AGPAT4 | -
DAGK_hs_18_0_18_1: DAGK hs 18 0 18 1 | ADP + H+ + Pa hs 18 0 18 1 <=> ATP + Dag hs 18 0 18 1 | cytosol | - | DGKD or DGKZ or DGKQ or DGKB or DGKA or DGKG or DGKI or DGKE or DGKH | -
LPS2_18_0_18_1: LPS2 18 0 18 1 | Dag hs 18 0 18 1 + H2O => H+ + Monoacylglycerol 2 (homo sapiens C18:0) cytosol + Octadecenoate (n-C18:1) | cytosol | - | LPL | -
PPAP_18_0_18_1: PPAP 18 0 18 1 | H2O + Pa hs 18 0 18 1 => Dag hs 18 0 18 1 + Phosphate | cytosol | - | PLPP2 or PLPP1 or PLPP3 | -
AGPAT1_18_0_18_0: AGPAT1 18 0 18 0 | Alpha hs 18 0 + Stearoyl-CoA (n-C18:0CoA) => CoA + Pa hs 18 0 18 0 | cytosol | - | AGPAT5 or AGPAT1 or GPAT4 or AGPAT3 or AGPAT2 or AGPAT4 | -
DAGK_hs_18_0_18_0: DAGK hs 18 0 18 0 | ADP + H+ + Pa hs 18 0 18 0 <=> ATP + Dag hs 18 0 18 0 | cytosol | - | DGKD or DGKZ or DGKQ or DGKB or DGKA or DGKG or DGKI or DGKE or DGKH | -
LPS2_18_0_18_0: LPS2 18 0 18 0 | Dag hs 18 0 18 0 + H2O => H+ + Monoacylglycerol 2 (homo sapiens C18:0) cytosol + Octadecanoate (n-C18:0) | cytosol | - | LPL | -
PPAP_18_0_18_0: PPAP 18 0 18 0 | H2O + Pa hs 18 0 18 0 => Dag hs 18 0 18 0 + Phosphate | cytosol | - | PLPP2 or PLPP1 or PLPP3 | -
GPAM_hs_16_0: GPAM hs 16 0 | Glycerol 3-phosphate + Palmitoyl-CoA (n-C16:0CoA) => Alpha hs 16 0 + CoA | cytosol | - | GPAM | -
AGPAT1_16_0_20_4: AGPAT1 16 0 20 4 | Alpha hs 16 0 + Arachdcoa c => CoA + Pa hs 16 0 20 4 | cytosol | - | AGPAT5 or AGPAT1 or GPAT4 or AGPAT3 or AGPAT2 or AGPAT4 | -
DAGK_hs_16_0_20_4: DAGK hs 16 0 20 4 | ADP + H+ + Pa hs 16 0 20 4 <=> ATP + Dag hs 16 0 20 4 | cytosol | - | DGKD or DGKZ or DGKQ or DGKB or DGKA or DGKG or DGKI or DGKE or DGKH | -
LPS2_16_0_20_4: LPS2 16 0 20 4 | Dag hs 16 0 20 4 + H2O => Arachd c + H+ + Mag hs 16 0 | cytosol | - | LPL | -
LPS3_hs_16_0: LPS3 hs 16 0 | H2O + Mag hs 16 0 => Glycerol + H+ + Hexadecanoate (n-C16:0) | cytosol | - | MGLL | -
PPAP_16_0_20_4: PPAP 16 0 20 4 | H2O + Pa hs 16 0 20 4 => Dag hs 16 0 20 4 + Phosphate | cytosol | - | PLPP2 or PLPP1 or PLPP3 | -
AGPAT1_16_0_18_2: AGPAT1 16 0 18 2 | Alpha hs 16 0 + Lnlccoa c => CoA + Pa hs 16 0 18 2 | cytosol | - | AGPAT5 or AGPAT1 or GPAT4 or AGPAT3 or AGPAT2 or AGPAT4 | -
DAGK_hs_16_0_18_2: DAGK hs 16 0 18 2 | ADP + H+ + Pa hs 16 0 18 2 <=> ATP + Dag hs 16 0 18 2 | cytosol | - | DGKD or DGKZ or DGKQ or DGKB or DGKA or DGKG or DGKI or DGKE or DGKH | -
LPS2_16_0_18_2: LPS2 16 0 18 2 | Dag hs 16 0 18 2 + H2O => H+ + Lnlc c + Mag hs 16 0 | cytosol | - | LPL | -
PPAP_16_0_18_2: PPAP 16 0 18 2 | H2O + Pa hs 16 0 18 2 => Dag hs 16 0 18 2 + Phosphate | cytosol | - | PLPP2 or PLPP1 or PLPP3 | -
AGPAT1_16_0_18_1: AGPAT1 16 0 18 1 | Alpha hs 16 0 + Octadecenoyl-CoA (n-C18:1CoA) => CoA + Pa hs 16 0 18 1 | cytosol | - | AGPAT5 or AGPAT1 or GPAT4 or AGPAT3 or AGPAT2 or AGPAT4 | -
DAGK_hs_16_0_18_1: DAGK hs 16 0 18 1 | ADP + H+ + Pa hs 16 0 18 1 <=> ATP + Diacylglycerol (homo sapiens, C16:0, C18:1) cytosol | cytosol | - | DGKD or DGKZ or DGKQ or DGKB or DGKA or DGKG or DGKI or DGKE or DGKH | -
LPS2_16_0_18_1: LPS2 16 0 18 1 | Diacylglycerol (homo sapiens, C16:0, C18:1) cytosol + H2O => H+ + Mag hs 16 0 + Octadecenoate (n-C18:1) | cytosol | - | LPL | -
PPAP_16_0_18_1: PPAP 16 0 18 1 | H2O + Pa hs 16 0 18 1 => Diacylglycerol (homo sapiens, C16:0, C18:1) cytosol + Phosphate | cytosol | - | PLPP2 or PLPP1 or PLPP3 | -
AGPAT1_16_0_18_0: AGPAT1 16 0 18 0 | Alpha hs 16 0 + Stearoyl-CoA (n-C18:0CoA) => CoA + Pa hs 16 0 18 0 | cytosol | - | AGPAT5 or AGPAT1 or GPAT4 or AGPAT3 or AGPAT2 or AGPAT4 | -
DAGK_hs_16_0_18_0: DAGK hs 16 0 18 0 | ADP + H+ + Pa hs 16 0 18 0 <=> ATP + Diacylglycerol (homo sapiens, C16:0, C18:0) cytosol | cytosol | - | DGKD or DGKZ or DGKQ or DGKB or DGKA or DGKG or DGKI or DGKE or DGKH | -
LPS2_16_0_18_0: LPS2 16 0 18 0 | Diacylglycerol (homo sapiens, C16:0, C18:0) cytosol + H2O => H+ + Mag hs 16 0 + Octadecanoate (n-C18:0) | cytosol | - | LPL | -
PPAP_16_0_18_0: PPAP 16 0 18 0 | H2O + Pa hs 16 0 18 0 => Diacylglycerol (homo sapiens, C16:0, C18:0) cytosol + Phosphate | cytosol | - | PLPP2 or PLPP1 or PLPP3 | -
AGPAT1_16_0_16_0: AGPAT1 16 0 16 0 | Alpha hs 16 0 + Palmitoyl-CoA (n-C16:0CoA) => CoA + Pa hs 16 0 16 0 | cytosol | - | AGPAT5 or AGPAT1 or GPAT4 or AGPAT3 or AGPAT2 or AGPAT4 | -
DAGK_hs_16_0_16_0: DAGK hs 16 0 16 0 | ADP + H+ + Pa hs 16 0 16 0 <=> ATP + Dag hs 16 0 16 0 | cytosol | - | DGKD or DGKZ or DGKQ or DGKB or DGKA or DGKG or DGKI or DGKE or DGKH | -
LPS2_16_0_16_0: LPS2 16 0 16 0 | Dag hs 16 0 16 0 + H2O => H+ + Hexadecanoate (n-C16:0) + Mag hs 16 0 | cytosol | - | LPL | -
PPAP_16_0_16_0: PPAP 16 0 16 0 | H2O + Pa hs 16 0 16 0 => Dag hs 16 0 16 0 + Phosphate | cytosol | - | PLPP2 or PLPP1 or PLPP3 | -
GPAM_hs_20_4: GPAM hs 20 4 | Arachdcoa c + Glycerol 3-phosphate => Alpha hs 20 4 + CoA | cytosol | - | GPAM | -
AGPAT1_20_4_20_4: AGPAT1 20 4 20 4 | Alpha hs 20 4 + Arachdcoa c => CoA + Pa hs 20 4 20 4 | cytosol | - | AGPAT5 or AGPAT1 or GPAT4 or AGPAT3 or AGPAT2 or AGPAT4 | -
DAGK_hs_20_4_20_4: DAGK hs 20 4 20 4 | ADP + H+ + Pa hs 20 4 20 4 <=> ATP + Dag hs 20 4 20 4 | cytosol | - | DGKD or DGKZ or DGKQ or DGKB or DGKA or DGKG or DGKI or DGKE or DGKH | -
LPS2_20_4_20_4: LPS2 20 4 20 4 | Dag hs 20 4 20 4 + H2O => Arachd c + H+ + Monoglycerol 2 (homo sapiens C20:4) cytosol | cytosol | - | LPL | -
LPS3_hs_20_4: LPS3 hs 20 4 | H2O + Monoglycerol 2 (homo sapiens C20:4) cytosol => Arachd c + Glycerol + H+ | cytosol | - | MGLL | -
PPAP_20_4_20_4: PPAP 20 4 20 4 | H2O + Pa hs 20 4 20 4 => Dag hs 20 4 20 4 + Phosphate | cytosol | - | PLPP2 or PLPP1 or PLPP3 | -

Genes: PLPP2, PLPP1, PLPP3, AGPAT5, AGPAT1, GPAT4, AGPAT3, AGPAT2, AGPAT4, LPL, DGKD, DGKZ, DGKQ, DGKB, DGKA, DGKG, DGKI, DGKE, DGKH, MGLL, GPAM